Lipopolysaccharide biosynthesis in Agathobacter rectalis DSM 17629
Subsystem of 657318.4 (emmamglass/PATHGENN), a genome-scale metabolic model of Agathobacter rectalis DSM 17629. It holds 3 reactions and 3 genes.
The model file names no subsystems; reactions are grouped by the subsystem or pathway that their identifiers have in BiGG, VMH, KEGG or MetaCyc, so a group may be only a fragment of its pathway.
Gene identifiers with a prefix, such as btrh:F543_17070, appear to be sequence matches in KEGG and can belong to other species.

1. Endotoxin Synthesis (myristoyl transferase), EC 2.3.1.-
   kdo2-lipid a + ACP <=> Lauroyl-KDO2-lipid IV(A) + Myristoyl-ACP  (cytosol)
   Genes: btrh:F543_17070

2. CTP:3-deoxy-D-manno-octulosonate cytidylyltransferase, EC 2.7.7.38
   CTP + KDO => CMP-KDO + PPi + H+  (cytosol)
   Genes: lyj:FKV23_08795

3. Udp-2,3-Bis(3-Hydroxytetradecanoyl)Glucosamine:2,3-Bis-(3-Hydroxytetradecanoyl)-Alpha-D-Glucosaminyl-1-Phosphate 2,3-Bis(3-Hydroxytetradecanoyl)-Glucosaminyltransferase, EC 2.4.1.182
   UDP-2,3-bis(3-hydroxytetradecanoyl)glucosamine + Lipid X <=> Lipid A disaccharide + UDP  (cytosol)
   Genes: bacc:BRDCF_p905